KEGG-3 (Salb-GEM): Phosphonate and phosphinate metabolism
Organism: Streptomyces albus J1074
8 reactions and 8 genes.

1. phosphoenolpyruvate 2,3-phosphonomutase (R00661), EC 5.4.2.9
   Phosphoenolpyruvate <-> 3-Phosphonopyruvate  (system)
   Genes: WP_015506711.1
   Note: Included by getKEGGModelFromOrganism (using HMMs)

2. (2-Aminoethyl)phosphonate:pyruvate aminotransferase (R04152), EC 2.6.1.37
   Pyruvate + 2-Aminoethylphosphonate <-> L-Alanine + Phosphonoacetaldehyde  (system)
   Genes: WP_003947419.1
   Note: Included by getKEGGModelFromOrganism (using HMMs)

3. acetyl-CoA:demethylphosphinothricin N-acetyltransferase (R08871), EC 2.3.1.183
   Acetyl-CoA + Demethylphosphinothricin <-> CoA + N-Acetyldemethylphosphinothricin  (system)
   Genes: WP_003950212.1
   Note: Included by getKEGGModelFromOrganism (using HMMs)

4. acetyl-CoA:phosphinothricin N-acetyltransferase (R08938), EC 2.3.1.183
   Acetyl-CoA + L-Phosphinothricin <-> CoA + N-Acetylphosphinothricin  (system)
   Genes: WP_003950212.1
   Note: Included by getKEGGModelFromOrganism (using HMMs)

5. ATP:methylphosphonate 5-triphosphoribosyltransferase (R10185), EC 2.7.8.37
   ATP + Methylphosphonate -> Adenine + alpha-D-Ribose 1-methylphosphonate 5-triphosphate  (system)
   Genes: WP_015506921.1 or WP_008403944.1 or WP_003951978.1
   Note: Included by getKEGGModelFromOrganism (using HMMs)

6. 5-phospho-alpha-D-ribose 1,2-cyclic phosphate 1-phosphohydrolase (D-ribose 2,5-bisphosphate-forming) (R10972), EC 3.1.4.57
   H2O + alpha-D-Ribose 1,2-cyclic phosphate 5-phosphate -> D-Ribose 2,5-bisphosphate  (system)
   Genes: WP_003950701.1
   Note: Included by getKEGGModelFromOrganism (using HMMs)

7. D-ribose-2,5-bisphosphate 2-phosphohydrolase (R10973), EC 3.1.4.57
   H2O + D-Ribose 2,5-bisphosphate -> Orthophosphate + D-Ribose 5-phosphate  (system)
   Genes: WP_003950701.1
   Note: Included by getKEGGModelFromOrganism (using HMMs)

8. 2-phosphinomethylmalate hydro-lyase [3-phosphinomethylmalate-forming]; (R11408), EC 4.2.1.166
   2-Phosphinomethylmalate <-> 3-Phosphinomethylmalate  (system)
   Genes: WP_003947698.1
   Note: Included by getKEGGModelFromOrganism (using HMMs)

Genes: WP_015506711.1, WP_003947419.1, WP_003950212.1, WP_015506921.1, WP_008403944.1, WP_003951978.1, WP_003950701.1, WP_003947698.1